Starch and sucrose metabolism in Loigolactobacillus bifermentans DSM 20003
Subsystem of Lactobacillus bifermentans DSM 20003 (Tjmoutinho/Lactobacillus), a genome-scale metabolic model of Loigolactobacillus bifermentans DSM 20003. It holds 4 reactions and 4 genes.
The model file names no subsystems; reactions are grouped by the subsystem or pathway that their identifiers have in BiGG, VMH, KEGG or MetaCyc, so a group may be only a fragment of its pathway.

- Phosphate + TRHL <=> D-Glucose + beta-D-Glucose 1-phosphate in the cytosol. alpha,alpha-Trehalose:orthophosphate beta-D-glucosyltransferase (EC 2.4.1.64), encoded by 1423726_._3_._peg_._183.
- Phosphate + Maltose <=> D-Glucose + beta-D-Glucose 1-phosphate in the cytosol. Maltose:phosphate 1-beta-D-glucosyltransferase (EC 2.4.1.8), encoded by 1423726_._3_._peg_._183.
- beta-D-Glucose 1-phosphate <=> beta-D-Glucose 6-phosphate in the cytosol. beta-D-Glucose 1-phosphate 1,6-phosphomutase (EC 5.4.2.6), encoded by (1423726_._3_._peg_._181 or 1423726_._3_._peg_._2005) or (1423726_._3_._peg_._181 or 1423726_._3_._peg_._2005).
- H+ + Glucose-1-phosphate + 1,3-Bisphospho-D-glycerate <=> 3-Phosphoglycerate + alpha-D-glucose-1,6-biphosphate in the cytosol. 3-phospho-D-glyceroyl-phosphate:alpha-D-glucose-1-phosphate 6-phosphotransferase (EC 2.7.1.106), encoded by 1423726_._3_._peg_._823.

Genes: 1423726_._3_._peg_._183, 1423726_._3_._peg_._823, 1423726_._3_._peg_._181, 1423726_._3_._peg_._2005